ecoli_k12_genome (kshitijtandon/fisabio-gapseq-workshop): sucrose degradation VII (sucrose 3-dehydrogenase)
Organism: an organism or community that the file does not name
3 reactions and 2 genes.

- ATP + D-Fructose → H+ + ADP + D-fructose-6-phosphate in the cytosol. ATP:D-fructose 6-phosphotransferase (EC 2.7.1.4), encoded by NP_414928.2 or NP_415637.1. KEGG R00760; MetaNetX MNXR106668.
- ATP + D-Fructose → H+ + ADP + 6-O-phosphonato-beta-D-fructofuranose in the cytosol. ATP:D-fructose 6-phosphotransferase (EC 2.7.1.4), encoded by NP_414928.2 or NP_415637.1.
- ATP + FRUCTOSE → H+ + ADP + 6-O-phosphonato-beta-D-fructofuranose in the cytosol. ATP:D-fructose 6-phosphotransferase (EC 2.7.1.4), encoded by NP_414928.2 or NP_415637.1.